Amino sugar and nucleotide sugar metabolism in Geobacter uraniireducens (strain Rf4)
Subsystem of Path2Models BMID000000140962, a genome-scale metabolic model of Geobacter uraniireducens (strain Rf4). It holds 40 reactions and 52 genes.
The model assigns no subsystems; reactions are grouped by the KEGG pathway of their KEGG reaction, so a group may be only a fragment of its pathway. Arrows are two-way because the pipeline did not curate directions.

1. GDP-L-fucose:NADP+ 4-oxidoreductase (3,5-epimerizing) (MNXR2597_i), EC 1.1.1.271
   H(+) + GDP-4-dehydro-6-deoxy-alpha-D-mannose(2-) + NADPH ⇌ GDP-beta-L-fucose(2-) + NADP(+)  (intracellular)
   Genes: Gura_3209

2. UDP-N-acetylmuramate:NADP+ oxidoreductase (MNXR55988_i), EC 1.1.1.158
   H(+) + UDP-N-acetyl-3-O-(1-carboxylatovinyl)-alpha-D-glucosamine + NADPH ⇌ NADP(+) + UDP-N-acetyl-alpha-D-muramate  (intracellular)
   Genes: Gura_3972 or MetaCyc_GI6A_4025_MONOMER

3. CDP-4-dehydro-3,6-dideoxy-D-glucose:NADP+ 3-oxydoreductase (MNXR15327_i), EC 1.17.1.1
   H(+) + CDP-4-dehydro-6-deoxy-D-glucose(2-) + NADPH ⇌ CDP-4-dehydro-3,6-dideoxy-D-glucose(2-) + H2O + NADP(+)  (intracellular)
   Genes: Gura_3788

4. CDP-4-dehydro-3,6-dideoxy-D-glucose:NAD+ 3-oxydoreductase (MNXR15326_i), EC 1.17.1.1
   H(+) + NADH(2-) + CDP-4-dehydro-6-deoxy-D-glucose(2-) ⇌ CDP-4-dehydro-3,6-dideoxy-D-glucose(2-) + H2O + NAD(+)  (intracellular)
   Genes: Gura_3788

5. UDP-glucose:NAD+ 6-oxidoreductase (MNXR24865_i), EC 1.1.1.22
   H2O + UDP-D-glucose(2-) + 2 NAD(+) ⇌ 3 H(+) + 2 NADH(2-) + UDP-alpha-D-glucuronate(3-)  (intracellular)
   Genes: Gura_2308 or MetaCyc_GI6A_1694_MONOMER or MetaCyc_GI6A_2345_MONOMER

6. UDP-N-acetylmuramate:NADP+ oxidoreductase (MNXR56251_i), EC 1.1.1.158
   H(+) + NADH(2-) + UDP-N-acetyl-3-O-(1-carboxylatovinyl)-alpha-D-glucosamine ⇌ UDP-N-acetyl-alpha-D-muramate + NAD(+)  (intracellular)
   Genes: Gura_3972

7. UDP-N-acetyl-D-glucosamine:NAD+ 6-oxidoreductase (MNXR56579_i), EC 1.1.1.136
   H2O + UDP-N-acetyl-alpha-D-glucosamine(2-) + 2 NAD(+) ⇌ 3 H(+) + 2 NADH(2-) + UDP-N-2-acetamido-2-deoxy-alpha-D-glucuronate  (intracellular)
   Genes: Gura_1673

8. GDP-D-mannose:NAD+ 6-oxidoreductase (MNXR6837_i), EC 1.1.1.132
   H2O + 2 NAD(+) + GDP-alpha-D-mannose ⇌ 3 H(+) + 2 NADH(2-) + GDP-D-mannuronate  (intracellular)
   Genes: MetaCyc_GI6A_1694_MONOMER

9. UDP-glucuronate 4-epimerase (MNXR5459_i), EC 5.1.3.6
   UDP-alpha-D-galacturonate ⇌ UDP-alpha-D-glucuronate(3-)  (intracellular)
   Genes: Gura_2598

10. GDP-mannose 4,6-hydro-lyase (GDP-4-dehydro-6-deoxy-D-mannose-forming) (MNXR2783_i), EC 4.2.1.47
   H2O + GDP-4-dehydro-6-deoxy-alpha-D-mannose(2-) ⇌ GDP-alpha-D-mannose  (intracellular)
   Genes: Gura_3210 or Gura_3801 or MetaCyc_GI6A_3254_MONOMER

11. GTP:alpha-D-mannose-1-phosphate guanylyltransferase (MNXR3412_i), EC 2.7.7.13
   H(+) + GTP + alpha-D-mannose 1-phosphate(2-) ⇌ diphosphate(3-) + GDP-alpha-D-mannose  (intracellular)
   Genes: Gura_0855 or Gura_3270 or MetaCyc_GI6A_3318_MONOMER

12. GDP:D-mannose-1-phosphate guanylyltransferase (MNXR55693_i), EC 2.7.7.22
   H(+) + GDP-alpha-D-mannose + phosphate ⇌ H(+) + GDP(2-) + alpha-D-mannose 1-phosphate(2-)  (intracellular)
   Genes: Gura_0855 or Gura_3270

13. D-mannose 6-phosphate 1,6-phosphomutase (MNXR4351_i), EC 5.4.2.8
   alpha-D-mannose 1-phosphate(2-) ⇌ D-mannopyranose 6-phosphate(2-)  (intracellular)
   Genes: Gura_0855 or MetaCyc_GI6A_1852_MONOMER

14. Protein-N(pai)-phosphohistidine:sugar N(pai)-phosphotransferase (MNXR15097_i), EC 2.7.1.69
   2 H(+) + D-mannopyranose 6-phosphate(2-) + Protein histidine ⇌ D-mannopyranose + Protein N(pi)-phospho-L-histidine  (intracellular)
   Genes: Gura_2967

15. ATP:D-mannose 6-phosphotransferase (MNXR2949_i), EC 2.7.1.1, 2.7.1.7
   H(+) + D-mannopyranose 6-phosphate(2-) + ADP ⇌ D-mannopyranose + ATP  (intracellular)
   Genes: Gura_2967

16. D-mannose-6-phosphate aldose-ketose-isomerase (MNXR35641_i), EC 5.3.1.8
   beta-D-fructofuranose 6-phosphate(2-) ⇌ D-mannopyranose 6-phosphate(2-)  (intracellular)
   Genes: Gura_3271 or MetaCyc_GI6A_3319_MONOMER

17. UTP:alpha-D-glucose-1-phosphate uridylyltransferase (MNXR37123_i), EC 2.7.7.9
   H(+) + diphosphate(3-) + UDP-D-glucose(2-) ⇌ H(+) + UTP (3-) + alpha-D-glucose 1-phosphate(2-)  (intracellular)
   Genes: Gura_1172 or MetaCyc_GI6A_1192_MONOMER

18. alpha-D-Glucose 1-phosphate 1,6-phosphomutase (MNXR34277_i), EC 5.4.2.10, 5.4.2.2, 5.4.2.5, 5.4.2.6, 5.4.2.8
   alpha-D-glucose 6-phosphate(2-) ⇌ alpha-D-glucose 1-phosphate(2-)  (intracellular)
   Genes: Gura_2654 or MetaCyc_GI6A_1852_MONOMER or MetaCyc_GI6A_2694_MONOMER or MetaCyc_GI6A_4440_MONOMER

19. UDP-glucose:alpha-D-galactose-1-phosphate uridylyltransferase (MNXR56013_i), EC 2.7.7.12
   alpha-D-galactose 1-phosphate(2-) + UDP-D-glucose(2-) ⇌ alpha-D-glucose 1-phosphate(2-) + UDP-alpha-D-galactose  (intracellular)
   Genes: Gura_0857 or MetaCyc_GI6A_866_MONOMER

20. CTP:alpha-D-glucose-1-phosphate cytidylyltransferase (MNXR33817_i), EC 2.7.7.33
   H(+) + diphosphate(3-) + CDP-D-glucose(2-) ⇌ H(+) + CTP(3-) + alpha-D-glucose 1-phosphate(2-)  (intracellular)
   Genes: Gura_3790 or MetaCyc_GI6A_3841_MONOMER

21. CTP:N-acetylneuraminate cytidylyltransferase (MNXR1223_i), EC 2.7.7.43
   H(+) + diphosphate(3-) + CMP-N-acetyl-beta-neuraminate ⇌ N-acetylneuraminate + CTP(3-)  (intracellular)
   Genes: Gura_4089

22. phosphoenolpyruvate:N-acetyl-D-mannosamine C-(1-carboxyvinyl)transferase (phosphate-hydrolysing, 2-carboxy-2-oxoethyl-forming) (MNXR59284_i), EC 2.5.1.56, 4.1.3.19
   H2O + N-acetyl-alpha-D-mannosamine + phosphoenolpyruvate ⇌ N-acetylneuraminate + phosphate  (intracellular)
   Genes: Gura_4086

23. CTP:N-glycoloylneuraminate cytidylyltransferase (MNXR15600_i), EC 2.7.7.43
   H(+) + diphosphate(3-) + CMP-N-glycoloyl-beta-neuraminate(2-) ⇌ N-glycoloylneuraminate + CTP(3-)  (intracellular)
   Genes: Gura_4089

24. UDP-glucose 4-epimerase (MNXR55998_i), EC 5.1.3.2
   UDP-D-glucose(2-) ⇌ UDP-alpha-D-galactose  (intracellular)
   Genes: Gura_1685 or Gura_3171 or Gura_3186 or MetaCyc_GI6A_2393_MONOMER or MetaCyc_GI6A_3215_MONOMER

25. UTP:alpha-D-galactose-1-phosphate uridylyltransferase (MNXR55540_i), EC 2.7.7.10
   H(+) + diphosphate(3-) + UDP-alpha-D-galactose ⇌ H(+) + UTP (3-) + alpha-D-galactose 1-phosphate(2-)  (intracellular)
   Genes: Gura_0857

26. UTP:N-acetyl-alpha-D-glucosamine-1-phosphate uridylyltransferase (MNXR5200_i), EC 2.7.7.23
   H(+) + diphosphate(3-) + UDP-N-acetyl-alpha-D-glucosamine(2-) ⇌ H(+) + UTP (3-) + N-acetyl-alpha-D-glucosamine 1-phosphate(2-)  (intracellular)
   Genes: Gura_0122 or MetaCyc_GI6A_123_MONOMER

27. Acetyl-CoA:D-glucosamine-1-phosphate N-acetyltransferase (MNXR2417_i), EC 2.3.1.157
   H(+) + CoA + N-acetyl-alpha-D-glucosamine 1-phosphate(2-) ⇌ acetyl-CoA(4-) + alpha-D-glucosamine 1-phosphate(1-)  (intracellular)
   Genes: Gura_0122 or MetaCyc_GI6A_123_MONOMER

28. D-Glucosamine 1-phosphate 1,6-phosphomutase (MNXR4183_i), EC 5.4.2.10, 5.4.2.2
   alpha-D-glucosamine 1-phosphate(1-) ⇌ 2-ammonio-2-deoxy-D-glucopyranose 6-phosphate(1-)  (intracellular)
   Genes: Gura_2730 or MetaCyc_GI6A_2771_MONOMER

29. L-glutamine:D-fructose-6-phosphate isomerase (deaminating) (MNXR37162_i), EC 2.6.1.16
   L-glutamine zwitterion + beta-D-fructofuranose 6-phosphate(2-) ⇌ 2-ammonio-2-deoxy-D-glucopyranose 6-phosphate(1-) + L-glutamate  (intracellular)
   Genes: Gura_0121 or MetaCyc_GI6A_122_MONOMER

30. D-glucosamine-6-phosphate aminohydrolase (ketol isomerizing) (MNXR37125_i), EC 3.5.99.6
   H2O + 2-ammonio-2-deoxy-D-glucopyranose 6-phosphate(1-) ⇌ NH4(+) + beta-D-fructofuranose 6-phosphate(2-)  (intracellular)
   Genes: Gura_0121

31. alpha-D-Glucose 6-phosphate ketol-isomerase (MNXR35757_i), EC 5.3.1.9
   beta-D-fructofuranose 6-phosphate(2-) ⇌ alpha-D-glucose 6-phosphate(2-)  (intracellular)
   Genes: Gura_3752 or MetaCyc_GI6A_3803_MONOMER

32. ATP:alpha-D-glucose 6-phosphotransferase (MNXR14890_i), EC 2.7.1.1, 2.7.1.2
   H(+) + alpha-D-glucose 6-phosphate(2-) + ADP ⇌ ATP + alpha-D-glucose  (intracellular)
   Genes: Gura_2075

33. Polyphosphate:D-glucose 6-phosphotransferase (MNXR14977_i), EC 2.7.1.63
   an oligophosphate + alpha-D-glucose ⇌ an oligophosphate + alpha-D-glucose 6-phosphate(2-)  (intracellular)
   Genes: Gura_2075

34. UDP-4-deoxy-4-formamido-L-arabinose:undecaprenyl-phosphate 4-deoxy-4-formamido-L-arabinosyltransferase (MNXR57352_i), EC 2.4.2.-, 2.7.8.30, 2.7.8.-
   UDP-4-deoxy-4-formamido-beta-L-arabinose + ditrans,octacis-undecaprenyl phosphate ⇌ 4-deoxy-4-formamido-alpha-L-arabinopyranosyl di-trans,octa-cis-undecaprenyl phosphate + UDP  (intracellular)
   Genes: Gura_3696

35. Phosphoenolpyruvate:UDP-N-acetyl-D-glucosamine 1-carboxyvinyl-transferase (MNXR55980_i), EC 2.5.1.7
   UDP-N-acetyl-alpha-D-glucosamine(2-) + phosphoenolpyruvate ⇌ UDP-N-acetyl-3-O-(1-carboxylatovinyl)-alpha-D-glucosamine + phosphate  (intracellular)
   Genes: Gura_4059 or MetaCyc_GI6A_4114_MONOMER

36. CDP-3,6-dideoxy-D-glucose 2-epimerase (MNXR26473_i), EC 5.1.3.10
   CDP-3,6-dideoxy-D-mannose(2-) ⇌ CDP-3,6-dideoxy-D-glucose(2-)  (intracellular)
   Genes: Gura_3786

37. CDPglucose 4,6-hydro-lyase (MNXR15051_i), EC 4.2.1.45
   CDP-4-dehydro-6-deoxy-D-glucose(2-) + H2O ⇌ CDP-D-glucose(2-)  (intracellular)
   Genes: Gura_3789 or MetaCyc_GI6A_3840_MONOMER

38. phosphoenolpyruvate:N-acetyl-D-mannosamine-6-phosphate C-(1-carboxyvinyl)transferase (phosphate-hydrolysing, 2-carboxy-2-oxoethyl-forming) (MNXR54955_i), EC 2.5.1.56, 2.5.1.57
   N-acetyl-D-mannosamine-6-phosphate + H2O + phosphoenolpyruvate ⇌ N-acetylneuraminate-9-phosphate + phosphate  (intracellular)
   Genes: Gura_4086

39. UDP-N-acetyl-D-glucosamine 2-epimerase (MNXR55976_i), EC 5.1.3.14
   UDP-N-acetyl-alpha-D-glucosamine(2-) ⇌ UDP-N-acetyl-alpha-D-mannosamine  (intracellular)
   Genes: MetaCyc_GI6A_4140_MONOMER or MetaCyc_GI6A_1717_MONOMER

40. UDP-N-acetyl-D-glucosamine 2-epimerase (MNXR55977_i), EC 3.2.1.-, 3.2.1.183, 5.1.3.14
   H2O + UDP-N-acetyl-alpha-D-glucosamine(2-) ⇌ H(+) + UDP + N-acetyl-alpha-D-mannosamine  (intracellular)
   Genes: MetaCyc_GI6A_4140_MONOMER